Pyrimidine catabolism in Staphylococcus aureus subsp aureus LGA251
Subsystem of AGORA2 Staphylococcus aureus subsp aureus LGA251, a genome-scale metabolic model of Staphylococcus aureus subsp aureus LGA251, version 2.01. It holds 11 reactions and 5 genes.

reaction | equation | compartment | EC | gene rule | PMID
DCMPDA: DCMP Deaminase | dCMP + Water + proton <-> dUMP + Ammonium | cytosol | 3.5.4.12 | SARLGA251_RS08040 | -
NTD1: 5-Nucleotidase (dUMP) | dUMP + Water -> Deoxyuridine + hydrogenphosphate | cytosol | 3.1.3.5, 3.1.3.89 | SARLGA251_RS00125 | -
DUTPDP: DUTP Diphosphatase | dUTP + Water -> dUMP + proton + Diphosphate | cytosol | 3.6.1.-, 3.6.1.23, 3.6.1.9 | SARLGA251_RS04370 | -
NTD2: 5-Nucleotidase (UMP) | Water + UMP -> hydrogenphosphate + Uridine | cytosol | 3.1.3.5 | SARLGA251_RS00125 | -
PYNP2r: Pyrimidine-Nucleoside Phosphorylase (Uracil) | hydrogenphosphate + Uridine <-> alpha-D-Ribose 1-phosphate + uracil | cytosol | 2.4.2.2, 2.4.2.3 | SARLGA251_RS10685 | -
PYNP1r: pyrimidine nucleoside phosphorylase cytosine | cytosine + alpha-D-Ribose 1-phosphate <-> Cytidine + hydrogenphosphate | cytosol | 2.4.2.2 | SARLGA251_RS10685 | -
CYTD: Cytidine Deaminase | Cytidine + Water + proton -> Ammonium + Uridine | cytosol | 3.5.4.5 | SARLGA251_RS07940 | -
NTD3: 5-Nucleotidase (dCMP) | dCMP + Water -> Deoxycytidine + hydrogenphosphate | cytosol | 3.1.3.5, 3.1.3.89 | SARLGA251_RS00125 | -
DCYTD: Deoxycytidine Deaminase | Deoxycytidine + Water + proton -> Deoxyuridine + Ammonium | cytosol | 3.5.4.5 | SARLGA251_RS07940 | -
NTD4: 5-Nucleotidase (CMP) | CMP + Water -> Cytidine + hydrogenphosphate | cytosol | 3.1.3.5, 3.1.3.91 | SARLGA251_RS00125 | -
NTD5: 5-Nucleotidase (dTMP) | dTMP + Water -> hydrogenphosphate + Thymidine | cytosol | 3.1.3.35, 3.1.3.5, 3.1.3.89 | SARLGA251_RS00125 | -